Pathway: Sulfur cycle - Vibrio parahaemolyticus BB22OP
KEGG pathway vpb01320
Organism: Vibrio parahaemolyticus BB22OP (Prokaryotes > Bacteria > other Gammaproteobacteria > Vibrio)
Genes are placed on KEGG's reference pathway by orthology. The organism may not use every step.
Class: Pathway map

Assimilatory sulfate reduction, sulfate => H2S (module M00176, complete in this genome)
(1) Sulfate => Adenylyl sulfate. ATP + Sulfate <=> Diphosphate + Adenylyl sulfate (R00529, EC 2.7.7.4). Catalysed by sulfate adenylyltransferase subunit 1: VPBB_0306; sulfate adenylyltransferase subunit 2: VPBB_0305.
(2) Adenylyl sulfate => 3'-Phosphoadenylyl sulfate. ATP + Adenylyl sulfate <=> ADP + 3'-Phosphoadenylyl sulfate (R00509, EC 2.7.1.25). Catalysed by adenylylsulfate kinase: VPBB_0308.
(3) 3'-Phosphoadenylyl sulfate => Sulfite. Thioredoxin + 3'-Phosphoadenylyl sulfate <=> Thioredoxin disulfide + Sulfite + Adenosine 3',5'-bisphosphate (R02021, EC 1.8.4.8). Catalysed by phosphoadenosine phosphosulfate reductase: VPBB_2539.
(4) Sulfite => Hydrogen sulfide. Hydrogen sulfide + 3 NADP+ + 3 H2O <=> Sulfite + 3 NADPH + 3 H+ (R00858, EC 1.8.1.2). Catalysed by sulfite reductase (NADPH) flavoprotein alpha-component: VPBB_2541; sulfite reductase (NADPH) hemoprotein beta-component: VPBB_2540.

Further reactions
* Thiosulfate => Tetrathionate. 2 Thiosulfate + 2 Ferricytochrome c <=> Tetrathionate + 2 Ferrocytochrome c (R00029, EC 1.8.2.2). Catalysed by thiosulfate dehydrogenase: VPBB_1852.
* Hydrogen sulfide => Sulfur. Hydrogen sulfide + 2 Ferricytochrome c <=> Sulfur + 2 Ferrocytochrome c + 2 H+ (R09499, EC 1.8.2.3). Catalysed by cytochrome subunit of sulfide dehydrogenase: VPBB_1145.
* Hydrogen sulfide => L-Cysteine. O-Acetyl-L-serine + Hydrogen sulfide <=> L-Cysteine + Acetate (R00897, EC 2.5.1.47). Catalysed by cysteine synthase: VPBB_0760, VPBB_0903.
* Links Tetrathionate and Thiosulfate. Tetrathionate + 2 e- <=> 2 Thiosulfate (R10150). Catalysed by tetrathionate reductase subunit A: VPBB_1850; tetrathionate reductase subunit B: VPBB_1848; tetrathionate reductase subunit C: VPBB_1849.

Modules complete in this genome
* Cysteine biosynthesis, serine => cysteine (M00021)
* Assimilatory sulfate reduction, sulfate => H2S (M00176)
